Drug metabolism - cytochrome P450 in Lacticaseibacillus rhamnosus
Subsystem of Lactobacillus rhamnosus strain Lrh5 (Tjmoutinho/Lactobacillus), a genome-scale metabolic model of Lacticaseibacillus rhamnosus. It holds 3 reactions and 2 genes.
The model file names no subsystems; reactions are grouped by the subsystem or pathway that their identifiers have in BiGG, VMH, KEGG or MetaCyc, so a group may be only a fragment of its pathway.

1. 4-hydroxy-5-phenyltetrahydro-1,3-oxazin-2-one:NAD+ oxidoreductase, EC 1.1.1.1
   NAD + 4-Hydroxy-5-phenyltetrahydro-1,3-oxazin-2-one <=> NADH + H+ + 5-Phenyl-1,3-oxazinane-2,4-dione  (cytosol)
   Genes: 47715_._154_._peg_._1627 or 47715_._154_._peg_._385

2. alcophosphamide:NAD+ oxidoreductase, EC 1.1.1.1
   NADH + H+ + Aldophosphamide <=> NAD + Alcophosphamide  (cytosol)
   Genes: 47715_._154_._peg_._1627 or 47715_._154_._peg_._385

3. 2-phenyl-1,3-propanediol monocarbamate:NAD+ oxidoreductase, EC 1.1.1.1
   NAD + 2-Phenyl-1,3-propanediol monocarbamate <=> NADH + H+ + 3-Carbamoyl-2-phenylpropionaldehyde  (cytosol)
   Genes: 47715_._154_._peg_._1627 or 47715_._154_._peg_._385